Folate metabolism in Escherichia coli 174750
Subsystem of AGORA2 Escherichia coli 174750, a genome-scale metabolic model of Escherichia coli 174750, version 2.01. It holds 29 reactions and 34 genes.

reaction | equation | compartment | EC | gene rule | PMID
4-amino-4-deoxychorismate synthase | chorismate + L-glutamine => 4-amino-4-deoxychorismate + L-glutamate | cytosol | 2.6.1.85 | 1125634.3.2312_22.peg or 1125634.3.4093_21.peg | -
4-aminobenzoate synthase | 4-amino-4-deoxychorismate => 4-Aminobenzoate + H+ + Pyruvate | cytosol | 4.1.3.38 | 1125634.3.1620.peg | -
dihydropteroate synthase | 2-Amino-4-hydroxy-6-hydroxymethyl-7,8-dihydropteridine + 4-Aminobenzoate => Dihydropteroate + H2O | cytosol | 2.5.1.15 | (WP_000764731.1 or EC174750_RS06270) or WP_000445231.1 | -
dihydrofolate synthase | ATP + Dihydropteroate + L-glutamate => ADP + 7,8-Dihydrofolate + H+ + phosphate | cytosol | 6.3.2.12 | 1125634.3.2900_11_19.peg | -
dihydrofolate reductase | 7,8-Dihydrofolate + NADP+ <=> Folate + NADPH | cytosol | 1.5.1.3 | EC174750_RS14605 or (EC174750_RS0124595 or EC174750_RS21620 or WP_001487721.1) | -
Dihydrofolate Reductase | 7,8-Dihydrofolate + H+ + NADPH <=> NADP+ + 5,6,7,8-Tetrahydrofolate | cytosol | 1.5.1.3 | 1125634.3.569_12.peg | -
5-Formyltetrahydrofolate:L-glutamate N-formiminotransferase | 5-formyltetrahydrofolate(2-) + L-glutamate <=> H+ + N-Formyl-L-glutamate + 5,6,7,8-Tetrahydrofolate | cytosol | - | EC174750_RS05745 or WP_004018586.1 | -
TetrahydrofolateL-glutamate gamma-ligase (ADP-forming) | ATP + L-glutamate + 5,6,7,8-Tetrahydrofolate => ADP + H+ + phosphate + Tetrahydrofolyl-[Glu](2) | cytosol | 6.3.2.17 | 1125634.3.2900_11_19.peg | -
Glutamate formiminotransferase (EC 2.1.2.5) @ Glutamate formyltransferase | 5-Formiminotetrahydrofolate + L-glutamate <=> N-Formimidoyl-L-glutamate + H+ + 5,6,7,8-Tetrahydrofolate | cytosol | 2.1.2.5 | EC174750_RS05745 or WP_004018586.1 | -
Glycine Cleavage System | Glycine + NAD+ + 5,6,7,8-Tetrahydrofolate => CO2 + 5,10-Methylenetetrahydrofolate + NADH + Ammonium | cytosol | 2.1.2.10 | WP_001028614.1 or EC174750_RS09795 | -
methylenetetrahydrofolate reductase NADPH2 | 5-Methyltetrahydrofolate + NADP+ <=> 2 H+ + 5,10-Methylenetetrahydrofolate + NADPH | cytosol | 1.5.1.20 | EC174750_RS02425 or WP_000007523.1 | -
Methylenetetrahydrofolate Dehydrogenase (NADP) | 5,10-Methylenetetrahydrofolate + NADP+ <=> 5,10-Methenyltetrahydrofolate + NADPH | cytosol | 1.5.1.5 | EC174750_RS19510 and EC174750_RS19510 | -
aminomethyltransferase | 5-formyltetrahydrofolate(2-) + H+ <=> H2O + 5,10-Methenyltetrahydrofolate | cytosol | - | EC174750_RS09795 or WP_001028614.1 | -
Methenyltetrahydrofolate Cyclohydrolase | H2O + 5,10-Methenyltetrahydrofolate <=> 10-Formyltetrahydrofolate + H+ | cytosol | 3.5.4.9 | EC174750_RS19510 and EC174750_RS19510 | -
Folylpolyglutamate Synthetase (10Fthf) | 10-Formyltetrahydrofolate + ATP + 4 L-glutamate => 10-formyltetrahydrofolate-[Glu](5) + ADP + 3 H2O + H+ + phosphate | cytosol | 6.3.2.17 | EC174750_RS10950 and EC174750_RS10950 | -
formyltetrahydrofolate deformylase | 10-Formyltetrahydrofolate + H2O => Formate + H+ + 5,6,7,8-Tetrahydrofolate | cytosol | 3.5.1.10 | EC174750_RS16205 or WP_000555849.1 | -
rxn03005 | N2-Formyl-N1-(5-phospho-D-ribosyl)glycinamide + 2 H+ + 5,6,7,8-Tetrahydrofolate <=> N1-(5-Phospho-D-ribosyl)glycinamide + H2O + 5,10-Methenyltetrahydrofolate | cytosol | - | WP_001028614.1 or EC174750_RS09795 | -
dihydropteroate synthase | 2-Amino-4-hydroxy-6-hydroxymethyl-7,8-dihydropteridine diphosphate + 4-Aminobenzoate => Dihydropteroate + Diphosphate | cytosol | 2.5.1.15 | 1125634.3.238.peg or 1125634.3.3909.peg | -
alkaline phosphatase (Dihydroneopterin) | 7,8-dihydroneopterin 3-triphosphate(4-) + 3 H2O => Dihydroneopterin + 2 H+ + 3 phosphate | cytosol | 3.1.3.1 | WP_001300499.1 or EC174750_RS20200 | -
dihydroneopterin aldolase | Dihydroneopterin => 2-Amino-4-hydroxy-6-hydroxymethyl-7,8-dihydropteridine + glycolaldehyde | cytosol | 4.1.2.25 | 1125634.3.3798_7.peg | -
2-amino-4-hydroxy-6-hydroxymethyldihydropteridine diphosphokinase | 2-Amino-4-hydroxy-6-hydroxymethyl-7,8-dihydropteridine + ATP => 2-Amino-4-hydroxy-6-hydroxymethyl-7,8-dihydropteridine diphosphate + AMP + H+ | cytosol | 2.7.6.3 | 1125634.3.663.peg | -
Meso-diaminopimelate D-dehydrogenase | meso-2,6-Diaminoheptanedioate + H2O + NADP+ <=> H+ + L-2-Amino-6-oxopimelate + NADPH + Ammonium | cytosol | 1.4.1.16 | 1125634.3.3504.peg | -
Dihydroneopterin triphosphate pyrophosphatase | 7,8-dihydroneopterin 3-triphosphate(4-) + H2O => Dihydroneopterin monophosphate + H+ + Diphosphate | cytosol | 3.6.1.- | - | -
Dihydroneopterin monophosphate dephosphorylase | Dihydroneopterin monophosphate + H2O => Dihydroneopterin + phosphate | cytosol | 3.6.1.- | - | -
5-Formethyltetrahydrofolate Cyclo-Ligase | 5-formyltetrahydrofolate(2-) + ATP => ADP + 5,10-Methenyltetrahydrofolate + phosphate | cytosol | 6.3.3.2 | WP_000192742.1 or EC174750_RS07770 | -
GTP 7, 8-8, 9-Dihydrolase | GTP + H2O => Formamidopyrimidine nucleoside triphosphate | cytosol | 3.5.4.16 | EC174750_RS11760 or (EC174750_RS03735 or WP_004019078.1) | -
Formamidopyrimidine Nucleoside Triphosphate 7, 8-8, 9-Dihydrolase | Formamidopyrimidine nucleoside triphosphate + H2O => 2,5-Diaminopyrimidine nucleoside triphosphate + Formate + H+ | cytosol | 3.5.4.16 | EC174750_RS11760 or (EC174750_RS03735 or WP_004019078.1) | -
GTP 7, 8-8, 9-Dihydrolase | 2,5-Diaminopyrimidine nucleoside triphosphate => 2,5-Diamino-6-(5-triphosphoryl-3,4-trihydroxy-2-oxopentyl)- amino-4-oxopyrimidine | cytosol | 3.5.4.16 | EC174750_RS11760 or (EC174750_RS03735 or WP_004019078.1) | -
2-Amino-4-Hydroxy-6- (Erythro-1, 2, 3-Trihydroxypropyl) Dihydropteridine Triphosphate 7, 8-8, 9-Dihydrolase | 7,8-dihydroneopterin 3-triphosphate(4-) + H2O => 2,5-Diamino-6-(5-triphosphoryl-3,4-trihydroxy-2-oxopentyl)- amino-4-oxopyrimidine | cytosol | 3.5.4.16 | EC174750_RS11760 or (WP_004019078.1 or EC174750_RS03735) | -

Genes: EC174750_RS05745, WP_004018586.1, 1125634.3.1620.peg, 1125634.3.2312_22.peg, 1125634.3.4093_21.peg, WP_001300499.1, EC174750_RS20200, 1125634.3.3504.peg, EC174750_RS14605, EC174750_RS0124595, EC174750_RS21620, WP_001487721.1, 1125634.3.569_12.peg, 1125634.3.2900_11_19.peg, 1125634.3.3798_7.peg, WP_000764731.1, EC174750_RS06270, WP_000445231.1, 1125634.3.238.peg, 1125634.3.3909.peg, EC174750_RS09795, WP_001028614.1, EC174750_RS10950, WP_000192742.1, EC174750_RS07770, EC174750_RS16205, WP_000555849.1, 1125634.3.663.peg, EC174750_RS02425, WP_000007523.1, EC174750_RS19510, EC174750_RS11760, EC174750_RS03735, WP_004019078.1